A KEGG organism pathway
Organism: Mycobacterium tuberculosis CTRI-2 (Prokaryotes > Bacteria > Actinomycetota > Mycobacterium)
Derived from the reference map by orthology, which does not show that the pathway is active here.

Reactions:
- 1D-myo-Inositol 3-phosphate => myo-Inositol. 1D-myo-Inositol 3-phosphate + H2O <=> myo-Inositol + Orthophosphate (R01187, EC 3.1.3.25). Catalysed by myo-inositol-1(or 4)-monophosphatase: impA (MTCTRI2_1631), suhB (MTCTRI2_2753).
- 1-Phosphatidyl-D-myo-inositol => Inositol 1-phosphate. 1-Phosphatidyl-D-myo-inositol + H2O <=> Inositol 1-phosphate + 1,2-Diacyl-sn-glycerol (R03332, EC 3.1.4.3). Catalysed by phospholipase C: plcC (MTCTRI2_2392), plcB (MTCTRI2_2393).
- Inositol 1-phosphate => myo-Inositol. Inositol 1-phosphate + H2O <=> myo-Inositol + Orthophosphate (R01185, EC 3.1.3.25). Catalysed by myo-inositol-1(or 4)-monophosphatase: impA, suhB.
- 3-Oxopropanoate => Acetyl-CoA. 3-Oxopropanoate + CoA + NAD+ <=> Acetyl-CoA + CO2 + NADH + H+ (R00705, EC 1.2.1.18, 1.2.1.27). Catalysed by malonate-semialdehyde dehydrogenase (acetylating) / methylmalonate-semialdehyde dehydrogenase: mmsA (MTCTRI2_0770).
- 3-Oxopropanoate => Acetyl-CoA. 3-Oxopropanoate + CoA + NADP+ <=> Acetyl-CoA + CO2 + NADPH + H+ (R00706, EC 1.2.1.18). Catalysed by malonate-semialdehyde dehydrogenase (acetylating) / methylmalonate-semialdehyde dehydrogenase: mmsA.
- Glycerone phosphate => D-Glyceraldehyde 3-phosphate. D-Glyceraldehyde 3-phosphate <=> Glycerone phosphate (R01015, EC 5.3.1.1). Catalysed by triosephosphate isomerase (TIM): tpiA (MTCTRI2_1475).
- 1D-myo-Inositol 3-phosphate => 1-Phosphatidyl-1D-myo-inositol 3-phosphate. 1D-myo-Inositol 3-phosphate + CDP-diacylglycerol <=> 1-Phosphatidyl-1D-myo-inositol 3-phosphate + CMP (R13328, EC 2.7.8.-). Catalysed by phosphatidylinositol phosphate synthase: pgsA1 (MTCTRI2_2661).
- myo-Inositol 4-phosphate => myo-Inositol. myo-Inositol 4-phosphate + H2O <=> myo-Inositol + Orthophosphate (R01186, EC 3.1.3.25). Catalysed by myo-inositol-1(or 4)-monophosphatase: impA, suhB.
- D-Glucose 6-phosphate <=> 1D-myo-Inositol 3-phosphate (R07324, EC 5.5.1.4). Catalysed by myo-inositol-1-phosphate synthase: ino1 (MTCTRI2_0048).

Other genes on the map:
- MTCTRI2_3377: acid phosphatase [K21302; EC 3.1.3.64]

Name of this pathway: Inositol phosphate metabolism - Mycobacterium tuberculosis CTRI-2
KEGG pathway mto00562
Class: Metabolism > Carbohydrate metabolism
